Inositol phosphate metabolism in Streptococcus sanguinis SK160
Subsystem of AGORA2 Streptococcus sanguinis SK160, a genome-scale metabolic model of Streptococcus sanguinis SK160, version 2.01. It holds 7 reactions and 8 genes.

- D-2,3-Diketo 4-deoxy-epi-inositol + Water => 5-Deoxy glucuronic acid + proton in the cytosol. D-2,3-Dikety 4-deoxy-epi-inisitol dehydratase (EC 3.7.1.22), encoded by HMPREF9384_RS06285.
- ATP + myo-inositol 1,3,4,6-tetrakisphosphate(8-) => ADP + proton + myo-inositol 1,3,4,5,6-pentakisphosphate(10-) in the cytosol. ATP:1D-Myo-Inositol-1, 3, 4, 6-Tetrakisphosphate 5-Phosphotransferase (EC 2.7.1.140), encoded by WP_002913075.1 or HMPREF9384_RS00685.
- Water + myo-inositol hexakisphosphate(12-) <=> myo-inositol 1,3,4,5,6-pentakisphosphate(10-) + hydrogenphosphate in the cytosol. myo-Inositol-hexakisphosphate 6-phosphohydrolase, encoded by HMPREF9384_RS04400 or WP_002911847.1 or HMPREF9384_RS06105.
- Water + 1D-myo-inositol 1-phosphate(2-) => myo-inositol + hydrogenphosphate in the cytosol. Myo-Inositol 1-Phosphatase (EC 3.1.3.25), encoded by HMPREF9384_RS04175.
- Water + 1D-myo-inositol 3-phosphate(2-) => myo-inositol + hydrogenphosphate in the cytosol. Myo-Inositol 3-Phosphatase (EC 3.1.3.25), encoded by HMPREF9384_RS04175.
- Water + 1D-myo-inositol 4-phosphate(2-) => myo-inositol + hydrogenphosphate in the cytosol. Myo-Inositol 4-Phosphatase (EC 3.1.3.25), encoded by HMPREF9384_RS04175.
- ATP + 1-phosphatidyl-1D-myo-inositol 4-phosphate(3-) <=> ADP + proton + phosphatidylinositol 4,5-bisphosphate in the cytosol. ATP:1-phosphatidyl-1D-myo-inositol-4-phosphate 5-phosphotransferase, encoded by WP_002912802.1.

Genes: HMPREF9384_RS06285, WP_002913075.1, HMPREF9384_RS00685, HMPREF9384_RS04175, HMPREF9384_RS04400, WP_002911847.1, HMPREF9384_RS06105, WP_002912802.1